D-Glutamine and D-glutamate metabolism in Clostridia bacterium UC5.1-1D10
Subsystem of 1697787.0 (lanl/friendlyNets), a genome-scale metabolic model of Clostridia bacterium UC5.1-1D10. It holds 3 reactions and 3 genes.
The model file names no subsystems; reactions are grouped by the subsystem or pathway that their identifiers have in BiGG, VMH, KEGG or MetaCyc, so a group may be only a fragment of its pathway.

1. UDP-N-acetylmuramate:L-alanine ligase (ADP-forming) (rxn02286_c0), EC 6.3.2.8
   UDP-MurNAc + ATP + L-Alanine => UDP-N-acetylmuramoyl-L-alanine + ADP + Phosphate + H+  (cytosol)
   Genes: MCX7922236.1

2. UDP-N-acetylmuramoyl-L-alanine:D-glutamate ligase(ADP-forming) (rxn02008_c0), EC 6.3.2.9
   D-Glutamate + ATP + UDP-N-acetylmuramoyl-L-alanine => ADP + Phosphate + H+ + UDP-N-acetylmuramoyl-L-alanyl-D-glutamate  (cytosol)
   Genes: MCX7921790.1

3. glutamate racemase (rxn00193_c0), EC 5.1.1.3
   L-Glutamate <=> D-Glutamate  (cytosol)
   Genes: MCX7921152.1